One subsystem of AGORA2 Lactobacillus johnsonii ATCC 33200, a genome-scale metabolic model of Lactobacillus johnsonii ATCC 33200, version 2.01: 18 reactions and 2 genes.
Reactions are grouped by the subsystem they have in other AGORA2 strains.

- L-alanyl-L-aspartate + H2O <=> L-alanine + L-aspartate in the cytoplasm. Hydrolysis of L-alanyl-L-aspartate (EC 3.4.11.23), encoded by FC22_RS02160 or FC22_RS02355.
- L-alanyl-L-glutamine + H2O <=> L-alanine + L-glutamine in the cytoplasm. Hydrolysis of L-alanyl-L-glutamine (EC 3.4.11.23), encoded by FC22_RS02160 or FC22_RS02355.
- L-alanyl-L-glutamate + H2O <=> L-alanine + L-glutamate in the cytoplasm. Hydrolysis of L-alanyl-L-glutamate (EC 3.4.11.23), encoded by FC22_RS02160 or FC22_RS02355.
- L-alanylglycine + H2O <=> L-alanine + Glycine in the cytoplasm. Hydrolysis of L-alanylglycine (EC 3.4.11.23), encoded by FC22_RS02160 or FC22_RS02355.
- L-alanyl-L-histidine + H2O <=> L-alanine + L-histidine in the cytoplasm. Hydrolysis of L-alanyl-L-histidine (EC 3.4.11.23), encoded by FC22_RS02160 or FC22_RS02355.
- L-alanyl-L-leucine + H2O <=> L-alanine + L-leucine in the cytoplasm. Hydrolysis of L-alanyl-L-leucine (EC 3.4.11.23), encoded by FC22_RS02160 or FC22_RS02355.
- L-alanyl-L-threonine + H2O <=> L-alanine + L-threonine in the cytoplasm. Hydrolysis of L-alanyl-L-threonine (EC 3.4.11.23), encoded by FC22_RS02160 or FC22_RS02355.
- H2O + L-methionyl-L-alanine <=> L-alanine + L-methionine in the cytoplasm. Hydrolysis of L-methionyl-L-alanine (EC 3.4.11.23), encoded by FC22_RS02160 or FC22_RS02355.
- Glycyl-L-methionine + H2O <=> Glycine + L-methionine in the cytoplasm. Hydrolysis of Glycyl-L-methionine (EC 3.4.11.23), encoded by FC22_RS02160 or FC22_RS02355.
- Glycyl-L-asparagine + H2O <=> L-asparagine + Glycine in the cytoplasm. Hydrolysis of Glycyl-L-asparagine (EC 3.4.11.23), encoded by FC22_RS02160 or FC22_RS02355.
- Glycyl-L-aspartate + H2O <=> L-aspartate + Glycine in the cytoplasm. Hydrolysis of Glycyl-L-aspartate (EC 3.4.11.23), encoded by FC22_RS02160 or FC22_RS02355.
- Glycyl-L-glutamine + H2O <=> L-glutamine + Glycine in the cytoplasm. Hydrolysis of Glycyl-L-glutamine (EC 3.4.11.23), encoded by FC22_RS02160 or FC22_RS02355.
- Glycyl-L-glutamate + H2O <=> L-glutamate + Glycine in the cytoplasm. Hydrolysis of Glycyl-L-glutamate (EC 3.4.11.23), encoded by FC22_RS02160 or FC22_RS02355.
- Glycylleucine + H2O <=> Glycine + L-leucine in the cytoplasm. Hydrolysis of Glycylleucine (EC 3.4.11.2), encoded by FC22_RS02160 or FC22_RS02355.
- Glycylphenylalanine + H2O <=> Glycine + L-phenylalanine in the cytoplasm. Hydrolysis of Glycylphenylalanine (EC 3.4.11.2), encoded by FC22_RS02160 or FC22_RS02355.
- Glycylproline + H2O <=> Glycine + L-proline in the cytoplasm. Hydrolysis of Prolylglycine (EC 3.4.13.18), encoded by FC22_RS02160 or FC22_RS02355.
- Glycyl-L-tyrosine + H2O <=> Glycine + L-tyrosine in the cytoplasm. Hydrolysis of Glycyl-L-tyrosine (EC 3.4.11.23), encoded by FC22_RS02160 or FC22_RS02355.
- Gly-Cys + H2O => L-cysteine + Glycine in the cytoplasm. Gly-Cys aminopeptidase, encoded by FC22_RS02160 or FC22_RS02355.

Subsystem: Peptide metabolism